Cardiolipin Biosynthesis CL(13:0/a-15:0/23:0/a-25:0) (SMP0623856)

Organism: Rattus norvegicus
Category: Metabolite Pathway / Metabolic
Propagated by homology from SMP0196564

Summary
Cardiolipin (CL) is an important component of the inner mitochondrial membrane where it constitutes about 20% of the total lipid composition. It is essential for the optimal function of numerous enzymes that are involved in mitochondrial energy metabolism (Wikipedia). Cardiolipin biosynthesis occurs mainly in the mitochondria, but there also exists an alternative synthesis route for CDP-diacylglycerol that takes place in the endoplasmic reticulum. This second route may supplement this pathway. All membrane-localized enzymes are coloured dark green in the image. First, dihydroxyacetone phosphate (or glycerone phosphate) from glycolysis is used by the cytosolic enzyme glycerol-3-phosphate dehydrogenase [NAD(+)] to synthesize sn-glycerol 3-phosphate. Second, the mitochondrial outer membrane enzyme glycerol-3-phosphate acyltransferase esterifies an acyl-group to the sn-1 position of sn-glycerol 3-phosphate to form 1-acyl-sn-glycerol 3-phosphate (lysophosphatidic acid or LPA). Third, the enzyme 1-acyl-sn-glycerol-3-phosphate acyltransferase converts LPA into phosphatidic acid (PA or 1,2-diacyl-sn-glycerol 3-phosphate) by esterifying an acyl-group to the sn-2 position of the glycerol backbone. PA is then transferred to the inner mitochondrial membrane to continue cardiolipin synthesis. Fourth, magnesium-dependent phosphatidate cytidylyltransferase catalyzes the conversion of PA into CDP-diacylglycerol. Fifth, CDP-diacylglycerol--glycerol-3-phosphate 3-phosphatidyltransferase synthesizes phosphatidylglycerophosphate (PGP). Sixth, phosphatidylglycerophosphatase and protein-tyrosine phosphatase dephosphorylates PGP to form phosphatidylglycerol (PG). Last, cardiolipin synthase catalyzes the synthesis of cardiolipin by transferring a phosphatidyl group from a second CDP-diacylglycerol to PG. It requires a divalent metal cation cofactor.

References
PMID 15057822, PMID 22673903, PMID 15489334, PMID 15632090